AGORA 1.03 Lactobacillus brevis subsp. gravesensis ATCC 27305: Pyrimidine synthesis
Organism: Lactobacillus brevis subsp. gravesensis ATCC 27305
25 reactions and 15 genes.

- 2 ATP + L-glutamine + H2O + Bicarbonate → 2 ADP + Carbamoyl phosphate + L-glutamate(1-) + 2 H+ + phosphate in the cytosol. Carbamoyl-Phosphate Synthase (Glutamine-Hydrolysing) (EC 6.3.5.5), encoded by (525310.3.peg.2237 and 525310.3.peg.2238) or (525310.3.peg.77 and 525310.3.peg.78).
- L-aspartate(1-) + Carbamoyl phosphate → N-Carbamoyl-L-aspartate + H+ + phosphate in the cytosol. aspartate carbamoyltransferase (EC 2.1.3.2), encoded by 525310.3.peg.79.
- (S)-dihydroorotate + H2O ⇌ N-Carbamoyl-L-aspartate + H+ in the cytosol. Dihydroorotase (EC 3.5.2.3), encoded by 525310.3.peg.80.
- ATP + L-glutamine + H2O + UTP → ADP + CTP + L-glutamate(1-) + 2 H+ + phosphate in the cytosol. CTP Synthase (Glutamine) (EC 6.3.4.2), encoded by 525310.3.peg.2696.
- (S)-dihydroorotate + Ubiquinone-8 → Orotate + Ubiquinol-8 in the cytosol. dihydoorotic acid dehydrogenase (quinone8), encoded by 525310.3.peg.242.
- Orotate + 5-Phospho-alpha-D-ribose 1-diphosphate → Orotidine 5-phosphate + Diphosphate in the cytosol. Orotidine-5-phosphate pyrophosphate phosphoribosyltransferase, encoded by 525310.3.peg.241.
- H+ + Orotidine 5-phosphate → CO2 + UMP in the cytosol. Orotidine-5-Phosphate Decarboxylase (EC 4.1.1.23), encoded by 525310.3.peg.240.
- (S)-dihydroorotate + Menaquinone 8 → Menaquinol 8 + Orotate in the cytosol. dihydroorotic acid (menaquinone-8), encoded by 525310.3.peg.242.
- (S)-dihydroorotate + Fumarate → Orotate + Succinate in the cytosol. Fumarate dependent DHORD (EC 1.3.98.1), no gene assigned.
- (S)-dihydroorotate + O2 → Hydrogen peroxide + Orotate in the cytosol. (S)-Dihydroorotateoxygen oxidoreductase (EC 1.3.99.11), encoded by 525310.3.peg.242.
- ATP + Uridine → ADP + H+ + UMP in the cytosol. Uridine Kinase (ATP:Uridine) (EC 2.7.1.213, 2.7.1.48), encoded by 525310.3.peg.2384.
- Cytidine + dCTP → CMP + dCDP + H+ in the cytosol. cytidine kinase (dCTP:Cytidine), encoded by 525310.3.peg.2384.
- Cytidine + dUTP → CMP + dUDP + H+ in the cytosol. cytidine kinase (dUTP:Cytidine), encoded by 525310.3.peg.2384.
- Cytidine + dATP → CMP + dADP + H+ in the cytosol. cytidine kinase (dATP:Cytidine), encoded by 525310.3.peg.2384.
- Cytidine + dGTP → CMP + dGDP + H+ in the cytosol. cytidine kinase (dGTP:Cytidine), encoded by 525310.3.peg.2384.
- Cytidine + dTTP → CMP + dTDP + H+ in the cytosol. cytidine kinase (dTTP:Cytidine), encoded by 525310.3.peg.2384.
- GTP + Uridine → GDP + H+ + UMP in the cytosol. uridine kinase (GTP:Uridine) (EC 2.7.1.48), encoded by 525310.3.peg.2384.
- ITP(3-) + Uridine → H+ + IDP(3-) + UMP in the cytosol. Urik3 (EC 2.7.1.48), encoded by 525310.3.peg.2384.
- Uridine + UTP → H+ + UDP + UMP in the cytosol. uridine kinase (UTP:Uridine), encoded by 525310.3.peg.2384.
- dCTP + Uridine → dCDP + H+ + UMP in the cytosol. uridine kinase (dCTP:Uridine), encoded by 525310.3.peg.2384.
- dUTP + Uridine → dUDP + H+ + UMP in the cytosol. uridine kinase (dUTP:Uridine), encoded by 525310.3.peg.2384.
- dATP + Uridine → dADP + H+ + UMP in the cytosol. uridine kinase (dATP:Uridine), encoded by 525310.3.peg.2384.
- dGTP + Uridine → dGDP + H+ + UMP in the cytosol. uridine kinase (dGTP:Uridine), encoded by 525310.3.peg.2384.
- dTTP + Uridine → dTDP + H+ + UMP in the cytosol. uridine kinase (dTTP:Uridine), encoded by 525310.3.peg.2384.
- alpha-D-Ribose 5-phosphate + uracil ⇌ H2O + Pseudouridine 5-phosphate in the cytosol. yUMP synthetase, encoded by (525310.3.peg.1827 and 525310.3.peg.2136) or (525310.3.peg.2185 and 525310.3.peg.2235).

Genes: 525310.3.peg.79, 525310.3.peg.2237, 525310.3.peg.2238, 525310.3.peg.77, 525310.3.peg.78, 525310.3.peg.2696, 525310.3.peg.242, 525310.3.peg.80, 525310.3.peg.240, 525310.3.peg.241, 525310.3.peg.2384, 525310.3.peg.1827, 525310.3.peg.2136, 525310.3.peg.2185, 525310.3.peg.2235